One subsystem of Lactobacillus paracasei NRIC 1917 (Tjmoutinho/Lactobacillus), a genome-scale metabolic model of Lacticaseibacillus paracasei NRIC 1917: 8 reactions and 11 genes.
The model file names no subsystems; reactions are grouped by the subsystem or pathway that their identifiers have in BiGG, VMH, KEGG or MetaCyc, so a group may be only a fragment of its pathway.

reaction | equation | compartment | EC | gene rule | PMID
(S)-2-Methyl-3-oxopropanoyl-CoA:pyruvate carboxyltransferase | Pyruvate + D-methylmalonyl-CoA ⇌ Oxaloacetate + Propionyl-CoA | cytosol | 2.1.3.1 | 1435039_._3_._peg_._1358 | -
Malonyl-CoA:pyruvate carboxytransferase | Pyruvate + Malonyl-CoA ⇌ Acetyl-CoA + Oxaloacetate | cytosol | 2.1.3.1 | 1435039_._3_._peg_._1358 | -
propanoyl-CoA:formate C-propanoyltransferase | CoA + 2-Oxobutyrate ⇌ Formate + Propionyl-CoA | cytosol | 2.3.1.-, 2.3.1.54 | 1435039_._3_._peg_._1312 | -
propanoyl-CoA:phosphate propanoyltransferase | Phosphate + Propionyl-CoA ⇌ CoA + Propionyl phosphate | cytosol | 2.3.1.-, 2.3.1.222, 2.3.1.8 | 1435039_._3_._peg_._1773 | -
ATP:propanoate phosphotransferase | ATP + Propionate ⇌ ADP + Propionyl phosphate | cytosol | 2.7.2.1, 2.7.2.15 | 1435039_._3_._peg_._1044 or 1435039_._3_._peg_._486 | -
3-oxopropanoate:NADP+ oxidoreductase (CoA-malonylating) | NADP + CoA + 3-Oxopropanoate ⇌ NADPH + H+ + Malonyl-CoA | cytosol | 1.2.1.-, 1.2.1.18, 1.2.1.75 | 1435039_._3_._peg_._546 | -
(S)-Methylmalonyl-CoA hydrolase | H2O + D-methylmalonyl-CoA ⇌ CoA + H+ + Methylmalonate | cytosol | 3.1.2.17 | 1435039_._3_._peg_._864 | -
2-Hydroxybutyrate:NAD+ oxidoreductase | NAD + 2-Hydroxybutyrate ⇌ NADH + H+ + 2-Oxobutyrate | cytosol | 1.1.1.27 | 1435039_._3_._peg_._1428 or 1435039_._3_._peg_._2707 or 1435039_._3_._peg_._712 or 1435039_._3_._peg_._719 | -

Genes: 1435039_._3_._peg_._1358, 1435039_._3_._peg_._1312, 1435039_._3_._peg_._546, 1435039_._3_._peg_._1773, 1435039_._3_._peg_._1044, 1435039_._3_._peg_._486, 1435039_._3_._peg_._864, 1435039_._3_._peg_._1428, 1435039_._3_._peg_._2707, 1435039_._3_._peg_._712, 1435039_._3_._peg_._719

Subsystem: Propanoate metabolism